agita_genomic (mishakula-group/Dechloromonas_agitata_GSM): ubiquinol-8 biosynthesis (eukaryotic)
Organism: an organism or community that the file does not name
8 reactions and 3 genes.

1. chorismate pyruvate-lyase (4-hydroxybenzoate-forming) (CHRPL), EC 4.1.3.40
   Chorismate-c0 -> Pyruvate-c0 + 4-Hydroxybenzoate-c0  (cytosol)
   Genes: NZ_KI912532_1_3559748_3559221

2. S-adenosyl-L-methionine:3-hexaprenyl-4,5-dihydroxylate O-methyltransferase (3DH5HPBMTm), EC 2.1.1.114
   S-Adenosyl-L-methionine-c0 + 3-Hexaprenyl-4,5-dihydroxybenzoate-c0 <-> H+-c0 + S-Adenosyl-homocysteine-c0 + 3-Hexaprenyl-4-hydroxy-5-methoxybenzoate-c0  (cytosol)
   Genes: NZ_KI912532_1_3338624_3339340

3. S-adenosyl-L-methionine:2-nonaprenyl-3-methyl-5-hydroxy-6-methoxy-1,4-benzoquinone 3-O-methyltransferase (rxn05003_c0), EC 2.1.1.64
   S-Adenosyl-L-methionine-c0 + 3-Demethylubiquinone-9 <-> S-Adenosyl-homocysteine-c0 + Ubiquinone-9  (cytosol)
   Genes: NZ_KI912532_1_3338645_3339340

4. 5-demethylubiquinone-8 methyltransferase (DMQMT), EC 2.1.1.64
   S-Adenosyl-L-methionine-c0 + 2-Octaprenyl-3-methyl-5-hydroxy-6-methoxy-1,4-benzoquinol-c0 <-> H+-c0 + S-Adenosyl-homocysteine-c0 + Ubiquinol-8-c0  (cytosol)
   Genes: NZ_KI912532_1_3338645_3339340

5. 3-demethylubiquinone-9 3-o-methyltransferase (rxn11946_c0), EC 2.1.1.64
   S-Adenosyl-L-methionine-c0 + 2-Octaprenyl-3-methyl-5-hydroxy-6-methoxy-1,4-benzoquinone <-> H+-c0 + S-Adenosyl-homocysteine-c0 + Ubiquinone-8-c0  (cytosol)
   Genes: NZ_KI912532_1_3338645_3339340

6. S-adenosyl-L-methionine:2-hexaprenyl-3-methyl-5-hydroxy-6-methoxy-1,4-benzoquinone 3-O-methyltransferase (rxn13186_c0), EC 2.1.1.114
   S-Adenosyl-L-methionine-c0 + 2-Hexaprenyl-3-methyl-5-hydroxy-6-methoxy-1,4-benzoquinone <-> S-Adenosyl-homocysteine-c0 + Ubiquinone-6-c0  (cytosol)
   Genes: NZ_KI912532_1_3338624_3339340

7. S-adenosyl-L-methionine:3-Polyprenyl-4,5-dihydroxylate5-O-methyltransferase (rxn14042_c0), EC 2.1.1.114
   S-Adenosyl-L-methionine-c0 + 3-Polyprenyl-4,5-dihydroxybenzoate <-> H+-c0 + S-Adenosyl-homocysteine-c0 + 3-Polyprenyl-4-hydroxy-5-methoxybenzoate  (cytosol)
   Genes: NZ_KI912532_1_3338624_3339340

8. R08781 (rxn15785_c0), EC 2.1.1.64
   S-Adenosyl-L-methionine-c0 + 2-Polyprenyl-3-methyl-5-hydroxy-6-methoxy-1,4-benzoquinone <-> H+-c0 + S-Adenosyl-homocysteine-c0 + Q  (cytosol)
   Genes: NZ_KI912532_1_3338645_3339340